# Phosphatidylethanolamine Biosynthesis PE(20:4(8Z,11Z,14Z,17Z)/22:6(4Z,7Z,10Z,13Z,16Z,19Z)) (SMP0071662, PW072678)

Organism: Mus musculus
Category: Metabolic
Propagated by homology from PW016475

## Summary
Phosphatidylethanolamines (PE) are a class of phospholipids that incorporate a phosphoric acid headgroup into a diacylglycerol backbone. They are the second most abundant phospholipid in eukaryotic cell membranes, and contrary to phosphatidylcholine, it is concentrated with phosphatidylserine in the cell membrane's inner leaflet. In the visualization, all enzymes that are dark green in colour are membrane-localized. The first pathway synthesizes phosphatidylethanolamine from ethanolamine via the Kennedy pathway. First, the cytosol-localized enzyme choline/ethanolamine kinase catalyzes the conversion of choline into phosphocholine. Second, choline-phosphate cytidylyltransferase, localized to the endoplasmic reticulum membrane, catalyzes the conversion of phosphocholine to CDP-choline. Last, choline/ethanolaminephosphotransferase catalyzes phosphatidylcholine biosynthesis from CDP-choline. It requires either magnesium or manganese ions as cofactors. Phosphatidylethanolamine is also synthesized from phosphatidylserine at the mitochondrial inner membrane by phosphatidylserine decarboxylase. Phosphatidylserine, itself, is synthesized using a base-exchange reaction with phosphatidylcholine. This reaction is catalyzed by phosphatidylserine synthase which is located in the endoplasmic reticulum membrane.

## Reactions and transport
1. PC(20:4(8Z,11Z,14Z,17Z)/22:6(4Z,7Z,10Z,13Z,16Z,19Z)) + L-Serine => PS(20:4(8Z,11Z,14Z,17Z)/22:6(4Z,7Z,10Z,13Z,16Z,19Z)) + Choline; catalyst: Phosphatidylserine synthase 1 (Ptdss1); EC 2.7.8.-
2. Transport: PS(20:4(8Z,11Z,14Z,17Z)/22:6(4Z,7Z,10Z,13Z,16Z,19Z)) [Endoplasmic Reticulum Membrane] => PS(20:4(8Z,11Z,14Z,17Z)/22:6(4Z,7Z,10Z,13Z,16Z,19Z)) [Mitochondrial Inner Membrane]
3. PS(20:4(8Z,11Z,14Z,17Z)/22:6(4Z,7Z,10Z,13Z,16Z,19Z)) => PE(20:4(8Z,11Z,14Z,17Z)/22:6(4Z,7Z,10Z,13Z,16Z,19Z)) + Carbon dioxide; catalyst: Phosphatidylserine decarboxylase proenzyme, mitochondrial (Pisd)
4. Transport: PE(20:4(8Z,11Z,14Z,17Z)/22:6(4Z,7Z,10Z,13Z,16Z,19Z)) [Endoplasmic Reticulum Membrane] => PE(20:4(8Z,11Z,14Z,17Z)/22:6(4Z,7Z,10Z,13Z,16Z,19Z)) [Mitochondrial Inner Membrane]
5. Ethanolamine + Adenosine triphosphate => Adenosine diphosphate + Hydrogen Ion + O-Phosphoethanolamine; catalyst: Choline kinase alpha (Chka); EC 2.7.1.82
6. Cytidine triphosphate + O-Phosphoethanolamine => CDP-Ethanolamine + Pyrophosphate; catalyst: Ethanolamine-phosphate cytidylyltransferase (Pcyt2); EC 2.7.7.14
7. CDP-Ethanolamine + DG(20:4(8Z,11Z,14Z,17Z)/22:6(4Z,7Z,10Z,13Z,16Z,19Z)/0:0) => Cytidine monophosphate + PE(20:4(8Z,11Z,14Z,17Z)/22:6(4Z,7Z,10Z,13Z,16Z,19Z)); catalyst: Choline/ethanolaminephosphotransferase 1 (Cept1)

## Linked pathways
Phosphatidylcholine Biosynthesis via PC(20:4(8Z,11Z,14Z,17Z)/22:6(4Z,7Z,10Z,13Z,16Z,19Z))

## Proteins
Phosphatidylserine synthase 1 (Ptdss1, Q99LH2); Ethanolamine-phosphate cytidylyltransferase (Pcyt2, Q922E4); Choline kinase alpha (Chka, O54804); Choline/ethanolaminephosphotransferase 1 (Cept1, Q8BGS7); Phosphatidylserine decarboxylase proenzyme, mitochondrial (Pisd, Q8BSF4)

## Metabolites
Adenosine diphosphate; Adenosine triphosphate; CDP-Ethanolamine; Carbon dioxide; Choline; Cytidine monophosphate; Cytidine triphosphate; DG(20:4(8Z,11Z,14Z,17Z)/22:6(4Z,7Z,10Z,13Z,16Z,19Z)/0:0); Ethanolamine; Hydrogen Ion; L-Serine; O-Phosphoethanolamine; PC(20:4(8Z,11Z,14Z,17Z)/22:6(4Z,7Z,10Z,13Z,16Z,19Z)); PE(20:4(8Z,11Z,14Z,17Z)/22:6(4Z,7Z,10Z,13Z,16Z,19Z)); PS(20:4(8Z,11Z,14Z,17Z)/22:6(4Z,7Z,10Z,13Z,16Z,19Z)); Pyrophosphate